Butanoate metabolism in Lacticaseibacillus paracasei subsp. paracasei Lpp227
Subsystem of Lactobacillus paracasei subsp. paracasei Lpp227 (Tjmoutinho/Lactobacillus), a genome-scale metabolic model of Lacticaseibacillus paracasei subsp. paracasei Lpp227. It holds 3 reactions and 3 genes.
The model file names no subsystems; reactions are grouped by the subsystem or pathway that their identifiers have in BiGG, VMH, KEGG or MetaCyc, so a group may be only a fragment of its pathway.

- ACTN ⇌ (S)-Acetoin in the cytosol. (R)-Acetoin racemase (EC 5.1.2.4), encoded by 1256214_._3_._peg_._230.
- NADH + H+ + Butanal ⇌ NAD + n-Butanol in the cytosol. rxn02527 (EC 1.1.1.-), encoded by 1256214_._3_._peg_._944.
- ATP + CoA + Acetoacetate → PPi + AMP + H+ + Acetoacetyl-CoA in the cytosol. Acetoacetate:CoA ligase (AMP-forming) (EC 6.2.1.16), encoded by 1256214_._3_._peg_._2455.